Pathway: Metabolic pathways - Polaribacter vadi (part 1 of 7)
KEGG pathway pob01100
Organism: Polaribacter vadi (Prokaryotes > Bacteria > Bacteroidota > Polaribacter)
Genes are placed on KEGG's reference pathway by orthology. The organism may not use every step.
Class: Pathway map

[Fatty acid biosynthesis, elongation (module M00083, complete in this genome)]
(1) Acetyl-[acyl-carrier protein] + Malonyl-[acyl-carrier protein] <=> Acetoacetyl-[acp]. Acetyl-[acyl-carrier protein] + Malonyl-[acyl-carrier protein] <=> Acetoacetyl-[acp] + CO2 + Acyl-carrier protein (R04355, EC 2.3.1.179, 2.3.1.41). Catalysed by 3-oxoacyl-[acyl-carrier-protein] synthase I: LPB03_11020; 3-oxoacyl-[acyl-carrier-protein] synthase II: LPB03_11420.
(2) Acetoacetyl-[acp] <=> (3R)-3-Hydroxybutanoyl-[acyl-carrier protein]. (3R)-3-Hydroxybutanoyl-[acyl-carrier protein] + NADP+ <=> Acetoacetyl-[acp] + NADPH + H+ (R04533, EC 1.1.1.100). Catalysed by 3-oxoacyl-[acyl-carrier protein] reductase: LPB03_00630, LPB03_01730, LPB03_06515, LPB03_06865, LPB03_09620.
(3) (3R)-3-Hydroxybutanoyl-[acyl-carrier protein] <=> But-2-enoyl-[acyl-carrier protein]. (3R)-3-Hydroxybutanoyl-[acyl-carrier protein] <=> But-2-enoyl-[acyl-carrier protein] + H2O (R04428, EC 4.2.1.59). Catalysed by 3-hydroxyacyl-[acyl-carrier-protein] dehydratase: LPB03_11015; UDP-3-O-[3-hydroxymyristoyl] N-acetylglucosamine deacetylase / 3-hydroxyacyl-[acyl-carrier-protein] dehydratase: LPB03_00600.
(4) But-2-enoyl-[acyl-carrier protein] <=> Butyryl-[acp]. Butyryl-[acp] + NAD+ <=> But-2-enoyl-[acyl-carrier protein] + NADH + H+ (R04429, EC 1.3.1.9). Catalysed by enoyl-[acyl-carrier protein] reductase I: LPB03_16295; enoyl-[acyl-carrier protein] reductase / trans-2-enoyl-CoA reductase (NAD+): LPB03_05870; enoyl-[acyl-carrier protein] reductase II: LPB03_00830. Alternatively: Butyryl-[acp] + NADP+ <=> But-2-enoyl-[acyl-carrier protein] + NADPH + H+ (R04430, EC 1.3.1.10). Catalysed by enoyl-[acyl-carrier protein] reductase I: LPB03_16295.
(5) Butyryl-[acp] + Malonyl-[acyl-carrier protein] <=> 3-Oxohexanoyl-[acp]. Butyryl-[acp] + Malonyl-[acyl-carrier protein] <=> 3-Oxohexanoyl-[acp] + CO2 + Acyl-carrier protein (R04952, EC 2.3.1.179, 2.3.1.41). Catalysed by 3-oxoacyl-[acyl-carrier-protein] synthase I: LPB03_11020; 3-oxoacyl-[acyl-carrier-protein] synthase II: LPB03_11420.
(6) 3-Oxohexanoyl-[acp] <=> (3R)-3-Hydroxyhexanoyl-[acyl-carrier protein]. (3R)-3-Hydroxyhexanoyl-[acyl-carrier protein] + NADP+ <=> 3-Oxohexanoyl-[acp] + NADPH + H+ (R04953, EC 1.1.1.100). Catalysed by 3-oxoacyl-[acyl-carrier protein] reductase: LPB03_00630, LPB03_01730, LPB03_06515, LPB03_06865, LPB03_09620.
(7) (3R)-3-Hydroxyhexanoyl-[acyl-carrier protein] <=> trans-Hex-2-enoyl-[acp]. (3R)-3-Hydroxyhexanoyl-[acyl-carrier protein] <=> trans-Hex-2-enoyl-[acp] + H2O (R04954, EC 4.2.1.59). Catalysed by 3-hydroxyacyl-[acyl-carrier-protein] dehydratase: LPB03_11015; UDP-3-O-[3-hydroxymyristoyl] N-acetylglucosamine deacetylase / 3-hydroxyacyl-[acyl-carrier-protein] dehydratase: LPB03_00600.
(8) trans-Hex-2-enoyl-[acp] <=> Hexanoyl-[acp]. Hexanoyl-[acp] + NAD+ <=> trans-Hex-2-enoyl-[acp] + NADH + H+ (R04955, EC 1.3.1.9). Catalysed by enoyl-[acyl-carrier protein] reductase I: LPB03_16295; enoyl-[acyl-carrier protein] reductase / trans-2-enoyl-CoA reductase (NAD+): LPB03_05870; enoyl-[acyl-carrier protein] reductase II: LPB03_00830. Alternatively: Hexanoyl-[acp] + NADP+ <=> trans-Hex-2-enoyl-[acp] + NADPH + H+ (R04956, EC 1.3.1.10). Catalysed by enoyl-[acyl-carrier protein] reductase I: LPB03_16295.
(9) Hexanoyl-[acp] + Malonyl-[acyl-carrier protein] <=> 3-Oxooctanoyl-[acp]. Hexanoyl-[acp] + Malonyl-[acyl-carrier protein] <=> 3-Oxooctanoyl-[acp] + CO2 + Acyl-carrier protein (R04957, EC 2.3.1.179, 2.3.1.41). Catalysed by 3-oxoacyl-[acyl-carrier-protein] synthase I: LPB03_11020; 3-oxoacyl-[acyl-carrier-protein] synthase II: LPB03_11420.
(10) 3-Oxooctanoyl-[acp] <=> (3R)-3-Hydroxyoctanoyl-[acyl-carrier protein]. (3R)-3-Hydroxyoctanoyl-[acyl-carrier protein] + NADP+ <=> 3-Oxooctanoyl-[acp] + NADPH + H+ (R04536, EC 1.1.1.100). Catalysed by 3-oxoacyl-[acyl-carrier protein] reductase: LPB03_00630, LPB03_01730, LPB03_06515, LPB03_06865, LPB03_09620.
(11) (3R)-3-Hydroxyoctanoyl-[acyl-carrier protein] <=> trans-Oct-2-enoyl-[acp]. (3R)-3-Hydroxyoctanoyl-[acyl-carrier protein] <=> trans-Oct-2-enoyl-[acp] + H2O (R04537, EC 4.2.1.59). Catalysed by 3-hydroxyacyl-[acyl-carrier-protein] dehydratase: LPB03_11015; UDP-3-O-[3-hydroxymyristoyl] N-acetylglucosamine deacetylase / 3-hydroxyacyl-[acyl-carrier-protein] dehydratase: LPB03_00600.
(12) trans-Oct-2-enoyl-[acp] <=> Octanoyl-[acp]. Octanoyl-[acp] + NAD+ <=> trans-Oct-2-enoyl-[acp] + NADH + H+ (R04958, EC 1.3.1.9). Catalysed by enoyl-[acyl-carrier protein] reductase I: LPB03_16295; enoyl-[acyl-carrier protein] reductase / trans-2-enoyl-CoA reductase (NAD+): LPB03_05870; enoyl-[acyl-carrier protein] reductase II: LPB03_00830. Alternatively: Octanoyl-[acp] + NADP+ <=> trans-Oct-2-enoyl-[acp] + NADPH + H+ (R04959, EC 1.3.1.10). Catalysed by enoyl-[acyl-carrier protein] reductase I: LPB03_16295.
(13) Octanoyl-[acp] + Malonyl-[acyl-carrier protein] <=> 3-Oxodecanoyl-[acp]. Octanoyl-[acp] + Malonyl-[acyl-carrier protein] <=> 3-Oxodecanoyl-[acp] + CO2 + Acyl-carrier protein (R04960, EC 2.3.1.179, 2.3.1.41). Catalysed by 3-oxoacyl-[acyl-carrier-protein] synthase I: LPB03_11020; 3-oxoacyl-[acyl-carrier-protein] synthase II: LPB03_11420.
(14) 3-Oxodecanoyl-[acp] <=> (3R)-3-Hydroxydecanoyl-[acyl-carrier protein]. (3R)-3-Hydroxydecanoyl-[acyl-carrier protein] + NADP+ <=> 3-Oxodecanoyl-[acp] + NADPH (R04534, EC 1.1.1.100). Catalysed by 3-oxoacyl-[acyl-carrier protein] reductase: LPB03_00630, LPB03_01730, LPB03_06515, LPB03_06865, LPB03_09620.
(15) (3R)-3-Hydroxydecanoyl-[acyl-carrier protein] <=> trans-Dec-2-enoyl-[acp]. (3R)-3-Hydroxydecanoyl-[acyl-carrier protein] <=> trans-Dec-2-enoyl-[acp] + H2O (R04535, EC 4.2.1.59). Catalysed by 3-hydroxyacyl-[acyl-carrier-protein] dehydratase: LPB03_11015; UDP-3-O-[3-hydroxymyristoyl] N-acetylglucosamine deacetylase / 3-hydroxyacyl-[acyl-carrier-protein] dehydratase: LPB03_00600.
(16) trans-Dec-2-enoyl-[acp] <=> Decanoyl-[acp]. Decanoyl-[acp] + NAD+ <=> trans-Dec-2-enoyl-[acp] + NADH + H+ (R04961, EC 1.3.1.9). Catalysed by enoyl-[acyl-carrier protein] reductase I: LPB03_16295; enoyl-[acyl-carrier protein] reductase / trans-2-enoyl-CoA reductase (NAD+): LPB03_05870; enoyl-[acyl-carrier protein] reductase II: LPB03_00830. Alternatively: Decanoyl-[acp] + NADP+ <=> trans-Dec-2-enoyl-[acp] + NADPH + H+ (R04962, EC 1.3.1.10). Catalysed by enoyl-[acyl-carrier protein] reductase I: LPB03_16295.
(17) Decanoyl-[acp] + Malonyl-[acyl-carrier protein] <=> 3-Oxododecanoyl-[acp]. Decanoyl-[acp] + Malonyl-[acyl-carrier protein] <=> 3-Oxododecanoyl-[acp] + CO2 + Acyl-carrier protein (R04963, EC 2.3.1.179, 2.3.1.41). Catalysed by 3-oxoacyl-[acyl-carrier-protein] synthase I: LPB03_11020; 3-oxoacyl-[acyl-carrier-protein] synthase II: LPB03_11420.
(18) 3-Oxododecanoyl-[acp] <=> (3R)-3-Hydroxydodecanoyl-[acyl-carrier protein]. (3R)-3-Hydroxydodecanoyl-[acyl-carrier protein] + NADP+ <=> 3-Oxododecanoyl-[acp] + NADPH + H+ (R04964, EC 1.1.1.100). Catalysed by 3-oxoacyl-[acyl-carrier protein] reductase: LPB03_00630, LPB03_01730, LPB03_06515, LPB03_06865, LPB03_09620.
(19) (3R)-3-Hydroxydodecanoyl-[acyl-carrier protein] <=> trans-Dodec-2-enoyl-[acp]. (3R)-3-Hydroxydodecanoyl-[acyl-carrier protein] <=> trans-Dodec-2-enoyl-[acp] + H2O (R04965, EC 4.2.1.59). Catalysed by 3-hydroxyacyl-[acyl-carrier-protein] dehydratase: LPB03_11015; UDP-3-O-[3-hydroxymyristoyl] N-acetylglucosamine deacetylase / 3-hydroxyacyl-[acyl-carrier-protein] dehydratase: LPB03_00600.
(20) trans-Dodec-2-enoyl-[acp] <=> Dodecanoyl-[acyl-carrier protein]. Dodecanoyl-[acyl-carrier protein] + NAD+ <=> trans-Dodec-2-enoyl-[acp] + NADH + H+ (R04724, EC 1.3.1.9). Catalysed by enoyl-[acyl-carrier protein] reductase I: LPB03_16295; enoyl-[acyl-carrier protein] reductase / trans-2-enoyl-CoA reductase (NAD+): LPB03_05870; enoyl-[acyl-carrier protein] reductase II: LPB03_00830. Alternatively: Dodecanoyl-[acyl-carrier protein] + NADP+ <=> trans-Dodec-2-enoyl-[acp] + NADPH + H+ (R04725, EC 1.3.1.10). Catalysed by enoyl-[acyl-carrier protein] reductase I: LPB03_16295.
(21) Dodecanoyl-[acyl-carrier protein] + Malonyl-[acyl-carrier protein] <=> 3-Oxotetradecanoyl-[acp]. Dodecanoyl-[acyl-carrier protein] + Malonyl-[acyl-carrier protein] <=> 3-Oxotetradecanoyl-[acp] + CO2 + Acyl-carrier protein (R04726, EC 2.3.1.179, 2.3.1.41). Catalysed by 3-oxoacyl-[acyl-carrier-protein] synthase I: LPB03_11020; 3-oxoacyl-[acyl-carrier-protein] synthase II: LPB03_11420.
(22) 3-Oxotetradecanoyl-[acp] <=> (3R)-3-Hydroxytetradecanoyl-[acyl-carrier protein]. (3R)-3-Hydroxytetradecanoyl-[acyl-carrier protein] + NADP+ <=> 3-Oxotetradecanoyl-[acp] + NADPH + H+ (R04566, EC 1.1.1.100). Catalysed by 3-oxoacyl-[acyl-carrier protein] reductase: LPB03_00630, LPB03_01730, LPB03_06515, LPB03_06865, LPB03_09620.
(23) (3R)-3-Hydroxytetradecanoyl-[acyl-carrier protein] <=> trans-Tetradec-2-enoyl-[acp]. (3R)-3-Hydroxytetradecanoyl-[acyl-carrier protein] <=> trans-Tetradec-2-enoyl-[acp] + H2O (R04568, EC 4.2.1.59). Catalysed by 3-hydroxyacyl-[acyl-carrier-protein] dehydratase: LPB03_11015; UDP-3-O-[3-hydroxymyristoyl] N-acetylglucosamine deacetylase / 3-hydroxyacyl-[acyl-carrier-protein] dehydratase: LPB03_00600.
(24) trans-Tetradec-2-enoyl-[acp] <=> Tetradecanoyl-[acp]. Tetradecanoyl-[acp] + NAD+ <=> trans-Tetradec-2-enoyl-[acp] + NADH + H+ (R04966, EC 1.3.1.9). Catalysed by enoyl-[acyl-carrier protein] reductase I: LPB03_16295; enoyl-[acyl-carrier protein] reductase / trans-2-enoyl-CoA reductase (NAD+): LPB03_05870; enoyl-[acyl-carrier protein] reductase II: LPB03_00830. Alternatively: Tetradecanoyl-[acp] + NADP+ <=> trans-Tetradec-2-enoyl-[acp] + NADPH + H+ (R04967, EC 1.3.1.10). Catalysed by enoyl-[acyl-carrier protein] reductase I: LPB03_16295.
(25) Tetradecanoyl-[acp] + Malonyl-[acyl-carrier protein] <=> 3-Oxohexadecanoyl-[acp]. Tetradecanoyl-[acp] + Malonyl-[acyl-carrier protein] <=> 3-Oxohexadecanoyl-[acp] + CO2 + Acyl-carrier protein (R04968, EC 2.3.1.179, 2.3.1.41). Catalysed by 3-oxoacyl-[acyl-carrier-protein] synthase I: LPB03_11020; 3-oxoacyl-[acyl-carrier-protein] synthase II: LPB03_11420.
(26) 3-Oxohexadecanoyl-[acp] <=> (3R)-3-Hydroxypalmitoyl-[acyl-carrier protein]. (3R)-3-Hydroxypalmitoyl-[acyl-carrier protein] + NADP+ <=> 3-Oxohexadecanoyl-[acp] + NADPH + H+ (R04543, EC 1.1.1.100). Catalysed by 3-oxoacyl-[acyl-carrier protein] reductase: LPB03_00630, LPB03_01730, LPB03_06515, LPB03_06865, LPB03_09620.
(27) (3R)-3-Hydroxypalmitoyl-[acyl-carrier protein] <=> trans-Hexadec-2-enoyl-[acp]. (3R)-3-Hydroxypalmitoyl-[acyl-carrier protein] <=> trans-Hexadec-2-enoyl-[acp] + H2O (R04544, EC 4.2.1.59). Catalysed by 3-hydroxyacyl-[acyl-carrier-protein] dehydratase: LPB03_11015; UDP-3-O-[3-hydroxymyristoyl] N-acetylglucosamine deacetylase / 3-hydroxyacyl-[acyl-carrier-protein] dehydratase: LPB03_00600.
(28) trans-Hexadec-2-enoyl-[acp] <=> Hexadecanoyl-[acp]. Hexadecanoyl-[acp] + NAD+ <=> trans-Hexadec-2-enoyl-[acp] + NADH + H+ (R04969, EC 1.3.1.9). Catalysed by enoyl-[acyl-carrier protein] reductase I: LPB03_16295; enoyl-[acyl-carrier protein] reductase / trans-2-enoyl-CoA reductase (NAD+): LPB03_05870; enoyl-[acyl-carrier protein] reductase II: LPB03_00830. Alternatively: Hexadecanoyl-[acp] + NADP+ <=> trans-Hexadec-2-enoyl-[acp] + NADPH + H+ (R04970, EC 1.3.1.10). Catalysed by enoyl-[acyl-carrier protein] reductase I: LPB03_16295.

[Citrate cycle (TCA cycle, Krebs cycle) (module M00009, complete in this genome)]
(1) Acetyl-CoA + Oxaloacetate <=> Citrate. Citrate + CoA <=> Acetyl-CoA + H2O + Oxaloacetate (R00351, EC 2.3.3.1). Catalysed by citrate synthase: LPB03_15565.
(2) Citrate <=> Isocitrate. Citrate <=> cis-Aconitate + H2O (R01325, EC 4.2.1.3). Catalysed by aconitate hydratase A / 2-methylisocitrate dehydratase: LPB03_02610. Then: Isocitrate <=> cis-Aconitate + H2O (R01900, EC 4.2.1.3). Catalysed by aconitate hydratase A / 2-methylisocitrate dehydratase: LPB03_02610. Alternatively: Citrate <=> Isocitrate (R01324, EC 4.2.1.3). Catalysed by aconitate hydratase A / 2-methylisocitrate dehydratase: LPB03_02610.
(3) Isocitrate <=> 2-Oxoglutarate. Isocitrate + NADP+ <=> Oxalosuccinate + NADPH + H+ (R01899, EC 1.1.1.42). Catalysed by isocitrate dehydrogenase: LPB03_04525. Then: Oxalosuccinate <=> 2-Oxoglutarate + CO2 (R00268, EC 1.1.1.42). Catalysed by isocitrate dehydrogenase: LPB03_04525. Alternatively: Isocitrate + NADP+ <=> 2-Oxoglutarate + CO2 + NADPH + H+ (R00267, EC 1.1.1.42). Catalysed by isocitrate dehydrogenase: LPB03_04525.
(4) 2-Oxoglutarate + Enzyme N6-(lipoyl)lysine => [Dihydrolipoyllysine-residue succinyltransferase] S-succinyldihydrolipoyllysine. 2-Oxoglutarate + Thiamin diphosphate <=> 3-Carboxy-1-hydroxypropyl-ThPP + CO2 (R00621, EC 1.2.4.2). Catalysed by 2-oxoglutarate dehydrogenase E1 component: LPB03_12410. Then: 3-Carboxy-1-hydroxypropyl-ThPP + Enzyme N6-(lipoyl)lysine <=> [Dihydrolipoyllysine-residue succinyltransferase] S-succinyldihydrolipoyllysine + Thiamin diphosphate (R03316, EC 1.2.4.2). Catalysed by 2-oxoglutarate dehydrogenase E1 component: LPB03_12410. Alternatively: 2-Oxoglutarate + Enzyme N6-(lipoyl)lysine <=> [Dihydrolipoyllysine-residue succinyltransferase] S-succinyldihydrolipoyllysine + CO2 (R01700, EC 1.2.4.2). Catalysed by 2-oxoglutarate dehydrogenase E1 component: LPB03_12410.
(5) [Dihydrolipoyllysine-residue succinyltransferase] S-succinyldihydrolipoyllysine => Succinyl-CoA + Enzyme N6-(dihydrolipoyl)lysine. Succinyl-CoA + Enzyme N6-(dihydrolipoyl)lysine <=> CoA + [Dihydrolipoyllysine-residue succinyltransferase] S-succinyldihydrolipoyllysine (R02570, EC 2.3.1.61). Catalysed by 2-oxoglutarate dehydrogenase E2 component (dihydrolipoamide succinyltransferase): LPB03_04670, LPB03_12405.
(6) Enzyme N6-(dihydrolipoyl)lysine <=> Enzyme N6-(lipoyl)lysine. Enzyme N6-(dihydrolipoyl)lysine + NAD+ <=> Enzyme N6-(lipoyl)lysine + NADH + H+ (R07618, EC 1.8.1.4). Catalysed by dihydrolipoyl dehydrogenase: LPB03_09035, LPB03_16275.
(7) Succinyl-CoA <=> Succinate. ATP + Succinate + CoA <=> ADP + Orthophosphate + Succinyl-CoA (R00405, EC 6.2.1.5). Catalysed by succinyl-CoA synthetase alpha subunit: LPB03_00625; succinyl-CoA synthetase beta subunit: LPB03_03985.
(8) Succinate <=> Fumarate. Quinone + Succinate <=> Hydroquinone + Fumarate (R02164, EC 1.3.5.1). Catalysed by succinate dehydrogenase flavoprotein subunit: sdhA (LPB03_11385); succinate dehydrogenase iron-sulfur subunit: LPB03_11390; succinate dehydrogenase cytochrome b subunit: LPB03_11380.
(9) Fumarate <=> (S)-Malate. (S)-Malate <=> Fumarate + H2O (R01082, EC 4.2.1.2). Catalysed by fumarate hydratase, class II: LPB03_01780.
(10) (S)-Malate <=> Oxaloacetate. (S)-Malate + NAD+ <=> Oxaloacetate + NADH + H+ (R00342, EC 1.1.1.37). Catalysed by malate dehydrogenase: LPB03_15110.

[Valine/isoleucine biosynthesis, pyruvate => valine / 2-oxobutanoate => isoleucine (module M00019, complete in this genome)]
(1) Pyruvate <=> (S)-2-Acetolactate. (S)-2-Acetolactate + CO2 <=> 2 Pyruvate (R00226, EC 2.2.1.6). Catalysed by acetolactate synthase I/II/III large subunit: LPB03_09355; acetolactate synthase I/III small subunit: LPB03_09350.
(2) (S)-2-Acetolactate <=> 3-Hydroxy-3-methyl-2-oxobutanoic acid (R05071, EC 1.1.1.86). Catalysed by ketol-acid reductoisomerase: LPB03_09345.
(3) 3-Hydroxy-3-methyl-2-oxobutanoic acid => (R)-2,3-Dihydroxy-3-methylbutanoate. (R)-2,3-Dihydroxy-3-methylbutanoate + NADP+ <=> 3-Hydroxy-3-methyl-2-oxobutanoic acid + NADPH + H+ (R04440, EC 1.1.1.86). Catalysed by ketol-acid reductoisomerase: LPB03_09345.
  Alternative to steps 2-3: (S)-2-Acetolactate => (R)-2,3-Dihydroxy-3-methylbutanoate. (R)-2,3-Dihydroxy-3-methylbutanoate + NADP+ <=> (S)-2-Acetolactate + NADPH + H+ (R04439, EC 1.1.1.86). Catalysed by ketol-acid reductoisomerase: LPB03_09345.
(4) (R)-2,3-Dihydroxy-3-methylbutanoate <=> 3-Methyl-2-oxobutanoic acid. (R)-2,3-Dihydroxy-3-methylbutanoate <=> 3-Methyl-2-oxobutanoic acid + H2O (R04441, EC 4.2.1.9). Catalysed by dihydroxy-acid dehydratase: LPB03_09360.
(5) 3-Methyl-2-oxobutanoic acid <=> L-Valine. L-Valine + 2-Oxoglutarate <=> 3-Methyl-2-oxobutanoic acid + L-Glutamate (R01214, EC 2.6.1.42). Catalysed by branched-chain amino acid aminotransferase: LPB03_00205, LPB03_07370.
(6) New starting compound: 2-Oxobutanoate <=> (S)-2-Aceto-2-hydroxybutanoate. Pyruvate + 2-Oxobutanoate <=> (S)-2-Aceto-2-hydroxybutanoate + CO2 (R08648, EC 2.2.1.6). Catalysed by acetolactate synthase I/II/III large subunit: LPB03_09355; acetolactate synthase I/III small subunit: LPB03_09350.
(7) (S)-2-Aceto-2-hydroxybutanoate <=> (R)-3-Hydroxy-3-methyl-2-oxopentanoate (R05069, EC 1.1.1.86). Catalysed by ketol-acid reductoisomerase: LPB03_09345.
(8) (R)-3-Hydroxy-3-methyl-2-oxopentanoate => (R)-2,3-Dihydroxy-3-methylpentanoate. (R)-2,3-Dihydroxy-3-methylpentanoate + NADP+ <=> (R)-3-Hydroxy-3-methyl-2-oxopentanoate + NADPH + H+ (R05068, EC 1.1.1.86). Catalysed by ketol-acid reductoisomerase: LPB03_09345.
(9) (R)-2,3-Dihydroxy-3-methylpentanoate <=> (S)-3-Methyl-2-oxopentanoic acid. (R)-2,3-Dihydroxy-3-methylpentanoate <=> (S)-3-Methyl-2-oxopentanoic acid + H2O (R05070, EC 4.2.1.9). Catalysed by dihydroxy-acid dehydratase: LPB03_09360.
(10) (S)-3-Methyl-2-oxopentanoic acid <=> L-Isoleucine. L-Isoleucine + 2-Oxoglutarate <=> (S)-3-Methyl-2-oxopentanoic acid + L-Glutamate (R02199, EC 2.6.1.42). Catalysed by branched-chain amino acid aminotransferase: LPB03_00205, LPB03_07370.

[De novo purine biosynthesis, PRPP + glutamine => IMP (module M00048, complete in this genome)]
(1) 5-Phospho-alpha-D-ribose 1-diphosphate + L-Glutamine <=> 5-Phosphoribosylamine. 5-Phosphoribosylamine + Diphosphate + L-Glutamate <=> L-Glutamine + 5-Phospho-alpha-D-ribose 1-diphosphate + H2O (R01072, EC 2.4.2.14). Catalysed by amidophosphoribosyltransferase: LPB03_12765.
(2) 5-Phosphoribosylamine <=> 5'-Phosphoribosylglycinamide. ATP + 5-Phosphoribosylamine + Glycine <=> ADP + Orthophosphate + 5'-Phosphoribosylglycinamide (R04144, EC 6.3.4.13). Catalysed by phosphoribosylamine---glycine ligase: LPB03_08410.
(3) 5'-Phosphoribosylglycinamide <=> 5'-Phosphoribosyl-N-formylglycinamide. 10-Formyltetrahydrofolate + 5'-Phosphoribosylglycinamide <=> Tetrahydrofolate + 5'-Phosphoribosyl-N-formylglycinamide (R04325, EC 2.1.2.2). Catalysed by phosphoribosylglycinamide formyltransferase 1: LPB03_11410.
(4) 5'-Phosphoribosyl-N-formylglycinamide <=> 2-(Formamido)-N1-(5'-phosphoribosyl)acetamidine. ATP + 5'-Phosphoribosyl-N-formylglycinamide + L-Glutamine + H2O <=> ADP + Orthophosphate + 2-(Formamido)-N1-(5'-phosphoribosyl)acetamidine + L-Glutamate (R04463, EC 6.3.5.3). Catalysed by phosphoribosylformylglycinamidine synthase: LPB03_01155.
(5) 2-(Formamido)-N1-(5'-phosphoribosyl)acetamidine <=> Aminoimidazole ribotide. ATP + 2-(Formamido)-N1-(5'-phosphoribosyl)acetamidine <=> ADP + Orthophosphate + Aminoimidazole ribotide (R04208, EC 6.3.3.1). Catalysed by phosphoribosylformylglycinamidine cyclo-ligase: LPB03_15690.
(6) Aminoimidazole ribotide <=> 5-Carboxyamino-1-(5-phospho-D-ribosyl)imidazole. ATP + Aminoimidazole ribotide + HCO3- <=> ADP + Orthophosphate + 5-Carboxyamino-1-(5-phospho-D-ribosyl)imidazole (R07404, EC 6.3.4.18). Catalysed by 5-(carboxyamino)imidazole ribonucleotide synthase: LPB03_09005.
(7) 5-Carboxyamino-1-(5-phospho-D-ribosyl)imidazole <=> 1-(5-Phospho-D-ribosyl)-5-amino-4-imidazolecarboxylate (R07405, EC 5.4.99.18). Catalysed by 5-(carboxyamino)imidazole ribonucleotide mutase: LPB03_09010.
(8) 1-(5-Phospho-D-ribosyl)-5-amino-4-imidazolecarboxylate <=> 1-(5'-Phosphoribosyl)-5-amino-4-(N-succinocarboxamide)-imidazole. ATP + 1-(5-Phospho-D-ribosyl)-5-amino-4-imidazolecarboxylate + L-Aspartate <=> ADP + Orthophosphate + 1-(5'-Phosphoribosyl)-5-amino-4-(N-succinocarboxamide)-imidazole (R04591, EC 6.3.2.6). Catalysed by phosphoribosylaminoimidazole-succinocarboxamide synthase: LPB03_05875.
(9) 1-(5'-Phosphoribosyl)-5-amino-4-(N-succinocarboxamide)-imidazole <=> 1-(5'-Phosphoribosyl)-5-amino-4-imidazolecarboxamide. 1-(5'-Phosphoribosyl)-5-amino-4-(N-succinocarboxamide)-imidazole <=> Fumarate + 1-(5'-Phosphoribosyl)-5-amino-4-imidazolecarboxamide (R04559, EC 4.3.2.2). Catalysed by adenylosuccinate lyase: LPB03_00805.
(10) 1-(5'-Phosphoribosyl)-5-amino-4-imidazolecarboxamide <=> 1-(5'-Phosphoribosyl)-5-formamido-4-imidazolecarboxamide. 10-Formyltetrahydrofolate + 1-(5'-Phosphoribosyl)-5-amino-4-imidazolecarboxamide <=> Tetrahydrofolate + 1-(5'-Phosphoribosyl)-5-formamido-4-imidazolecarboxamide (R04560, EC 2.1.2.3). Catalysed by phosphoribosylaminoimidazolecarboxamide formyltransferase / IMP cyclohydrolase: LPB03_13695.
(11) 1-(5'-Phosphoribosyl)-5-formamido-4-imidazolecarboxamide <=> IMP. IMP + H2O <=> 1-(5'-Phosphoribosyl)-5-formamido-4-imidazolecarboxamide (R01127, EC 3.5.4.10). Catalysed by phosphoribosylaminoimidazolecarboxamide formyltransferase / IMP cyclohydrolase: LPB03_13695.

[Heme biosynthesis, plants and bacteria, glutamate => heme (module M00121, complete in this genome)]
(1) L-Glutamate <=> L-Glutamyl-tRNA(Glu). tRNA(Glu) + L-Glutamate + ATP <=> L-Glutamyl-tRNA(Glu) + Diphosphate + AMP (R05578, EC 6.1.1.17). Catalysed by glutamyl-tRNA synthetase: LPB03_10730.
(2) L-Glutamyl-tRNA(Glu) <=> (S)-4-Amino-5-oxopentanoate. L-Glutamyl-tRNA(Glu) + NADPH + H+ <=> (S)-4-Amino-5-oxopentanoate + tRNA(Glu) + NADP+ (R04109, EC 1.2.1.70). Catalysed by glutamyl-tRNA reductase: LPB03_04715.
(3) (S)-4-Amino-5-oxopentanoate <=> 5-Aminolevulinate. 5-Aminolevulinate <=> (S)-4-Amino-5-oxopentanoate (R02272, EC 5.4.3.8). Catalysed by glutamate-1-semialdehyde 2,1-aminomutase: LPB03_04700.
(4) 5-Aminolevulinate <=> Porphobilinogen. 2 5-Aminolevulinate <=> Porphobilinogen + 2 H2O (R00036, EC 4.2.1.24). Catalysed by porphobilinogen synthase: LPB03_04705.
(5) Porphobilinogen <=> Hydroxymethylbilane. 4 Porphobilinogen + H2O <=> Hydroxymethylbilane + 4 Ammonia (R00084, EC 2.5.1.61). Catalysed by hydroxymethylbilane synthase: LPB03_04710.
(6) Hydroxymethylbilane <=> Uroporphyrinogen III. Hydroxymethylbilane <=> Uroporphyrinogen III + H2O (R03165, EC 4.2.1.75). Catalysed by uroporphyrinogen-III synthase: LPB03_09805.
(7) Uroporphyrinogen III <=> Coproporphyrinogen III. Uroporphyrinogen III <=> Coproporphyrinogen III + 4 CO2 (R03197, EC 4.1.1.37). Catalysed by uroporphyrinogen decarboxylase: LPB03_04690.
(8) Coproporphyrinogen III <=> Protoporphyrinogen IX. Coproporphyrinogen III + Oxygen <=> Protoporphyrinogen IX + 2 CO2 + 2 H2O (R03220, EC 1.3.3.3). Catalysed by coproporphyrinogen III oxidase: LPB03_04675. Alternatively: Coproporphyrinogen III + 2 S-Adenosyl-L-methionine <=> Protoporphyrinogen IX + 2 CO2 + 2 L-Methionine + 2 5'-Deoxyadenosine (R06895, EC 1.3.98.3). Catalysed by oxygen-independent coproporphyrinogen III oxidase: LPB03_03510.
(9) Protoporphyrinogen IX <=> Protoporphyrin. Protoporphyrinogen IX + 3 Acceptor <=> Protoporphyrin + 3 Reduced acceptor (R12605, EC 1.3.99.-). Catalysed by protoporphyrinogen IX oxidase: LPB03_04740.
(10) Protoporphyrin <=> Heme. Protoporphyrin + Fe2+ <=> Heme + 2 H+ (R00310, EC 4.98.1.1). Catalysed by protoporphyrin/coproporphyrin ferrochelatase: LPB03_04735.

[Histidine biosynthesis, PRPP => histidine (module M00026, complete in this genome)]
(1) 5-Phospho-alpha-D-ribose 1-diphosphate <=> 1-(5-Phospho-D-ribosyl)-ATP. 1-(5-Phospho-D-ribosyl)-ATP + Diphosphate <=> ATP + 5-Phospho-alpha-D-ribose 1-diphosphate (R01071, EC 2.4.2.17). Catalysed by ATP phosphoribosyltransferase: LPB03_01015.
(2) 1-(5-Phospho-D-ribosyl)-ATP <=> Phosphoribosyl-AMP. 1-(5-Phospho-D-ribosyl)-ATP + H2O <=> Phosphoribosyl-AMP + Diphosphate (R04035, EC 3.6.1.31). Catalysed by phosphoribosyl-AMP cyclohydrolase / phosphoribosyl-ATP pyrophosphohydrolase: LPB03_01055.
(3) Phosphoribosyl-AMP <=> 5-(5-Phospho-D-ribosylaminoformimino)-1-(5-phosphoribosyl)-imidazole-4-carboxamide. Phosphoribosyl-AMP + H2O <=> 5-(5-Phospho-D-ribosylaminoformimino)-1-(5-phosphoribosyl)-imidazole-4-carboxamide (R04037, EC 3.5.4.19). Catalysed by phosphoribosyl-AMP cyclohydrolase / phosphoribosyl-ATP pyrophosphohydrolase: LPB03_01055.
(4) 5-(5-Phospho-D-ribosylaminoformimino)-1-(5-phosphoribosyl)-imidazole-4-carboxamide <=> N-(5'-Phospho-D-1'-ribulosylformimino)-5-amino-1-(5''-phospho-D-ribosyl)-4-imidazolecarboxamide (R04640, EC 5.3.1.16). Catalysed by phosphoribosylformimino-5-aminoimidazole carboxamide ribotide isomerase: LPB03_01045.
(5) N-(5'-Phospho-D-1'-ribulosylformimino)-5-amino-1-(5''-phospho-D-ribosyl)-4-imidazolecarboxamide <=> D-erythro-1-(Imidazol-4-yl)glycerol 3-phosphate. N-(5'-Phospho-D-1'-ribulosylformimino)-5-amino-1-(5''-phospho-D-ribosyl)-4-imidazolecarboxamide + L-Glutamine <=> D-erythro-1-(Imidazol-4-yl)glycerol 3-phosphate + 1-(5'-Phosphoribosyl)-5-amino-4-imidazolecarboxamide + L-Glutamate (R04558, EC 4.3.2.10). Catalysed by imidazole glycerol-phosphate synthase subunit HisF: LPB03_01050; imidazole glycerol-phosphate synthase subunit HisH: LPB03_01035.
(6) D-erythro-1-(Imidazol-4-yl)glycerol 3-phosphate <=> 3-(Imidazol-4-yl)-2-oxopropyl phosphate. D-erythro-1-(Imidazol-4-yl)glycerol 3-phosphate <=> 3-(Imidazol-4-yl)-2-oxopropyl phosphate + H2O (R03457, EC 4.2.1.19). Catalysed by imidazoleglycerol-phosphate dehydratase / histidinol-phosphatase: LPB03_01030.
(7) 3-(Imidazol-4-yl)-2-oxopropyl phosphate <=> L-Histidinol phosphate. L-Histidinol phosphate + 2-Oxoglutarate <=> 3-(Imidazol-4-yl)-2-oxopropyl phosphate + L-Glutamate (R03243, EC 2.6.1.9). Catalysed by histidinol-phosphate aminotransferase: LPB03_01025.
(8) L-Histidinol phosphate <=> L-Histidinol. L-Histidinol phosphate + H2O <=> L-Histidinol + Orthophosphate (R03013, EC 3.1.3.15). Catalysed by imidazoleglycerol-phosphate dehydratase / histidinol-phosphatase: LPB03_01030.
(9) L-Histidinol <=> L-Histidinal. L-Histidinol + NAD+ <=> L-Histidinal + NADH + H+ (R03012, EC 1.1.1.23). Catalysed by histidinol dehydrogenase: LPB03_01020.
(10) L-Histidinal <=> L-Histidine. L-Histidinal + H2O + NAD+ <=> L-Histidine + NADH + H+ (R01163, EC 1.1.1.23). Catalysed by histidinol dehydrogenase: LPB03_01020.

[Glycolysis (Embden-Meyerhof pathway), glucose => pyruvate (module M00001, complete in this genome)]
(1) alpha-D-Glucose <=> alpha-D-Glucose 6-phosphate. Polyphosphate + alpha-D-Glucose <=> Polyphosphate + alpha-D-Glucose 6-phosphate (R02189, EC 2.7.1.63). Catalysed by polyphosphate glucokinase: LPB03_04145.
(2) alpha-D-Glucose 6-phosphate <=> D-Fructose 6-phosphate (R13199, EC 5.3.1.9). Catalysed by glucose-6-phosphate isomerase: LPB03_12325.
(3) D-Fructose 6-phosphate <=> D-Fructose 1,6-bisphosphate. ATP + D-Fructose 6-phosphate <=> ADP + D-Fructose 1,6-bisphosphate (R00756, EC 2.7.1.11). Catalysed by 6-phosphofructokinase 1: LPB03_03625.
(4) D-Fructose 1,6-bisphosphate <=> Glycerone phosphate + D-Glyceraldehyde 3-phosphate (R01068, EC 4.1.2.13). Catalysed by fructose-bisphosphate aldolase, class II: LPB03_13615.
(5) Glycerone phosphate <=> D-Glyceraldehyde 3-phosphate. D-Glyceraldehyde 3-phosphate <=> Glycerone phosphate (R01015, EC 5.3.1.1). Catalysed by triosephosphate isomerase (TIM): LPB03_06255.
(6) D-Glyceraldehyde 3-phosphate <=> 3-Phospho-D-glyceroyl phosphate. D-Glyceraldehyde 3-phosphate + Orthophosphate + NAD+ <=> 3-Phospho-D-glyceroyl phosphate + NADH + H+ (R01061, EC 1.2.1.12). Catalysed by glyceraldehyde 3-phosphate dehydrogenase (phosphorylating): LPB03_00050, LPB03_03620.
(7) 3-Phospho-D-glyceroyl phosphate <=> 3-Phospho-D-glycerate. ATP + 3-Phospho-D-glycerate <=> ADP + 3-Phospho-D-glyceroyl phosphate (R01512, EC 2.7.2.3). Catalysed by phosphoglycerate kinase: LPB03_11710.
(8) 3-Phospho-D-glycerate <=> 2-Phospho-D-glycerate. 2-Phospho-D-glycerate <=> 3-Phospho-D-glycerate (R01518, EC 5.4.2.11, 5.4.2.12). Catalysed by 2,3-bisphosphoglycerate-dependent phosphoglycerate mutase: LPB03_02110; 2,3-bisphosphoglycerate-independent phosphoglycerate mutase: LPB03_08925.
(9) 2-Phospho-D-glycerate <=> Phosphoenolpyruvate. 2-Phospho-D-glycerate <=> Phosphoenolpyruvate + H2O (R00658, EC 4.2.1.11). Catalysed by enolase 1/2/3: LPB03_15560.
(10) Phosphoenolpyruvate <=> Pyruvate. ATP + Pyruvate <=> ADP + Phosphoenolpyruvate (R00200, EC 2.7.1.40). Catalysed by pyruvate kinase: LPB03_11435.
